Cardiolipin Biosynthesis CL(14:0/14:0/i-19:0/i-21:0) (SMP0199305)

Organism: Homo sapiens
Category: Metabolite Pathway / Metabolic

Description
Cardiolipin (CL) is an important component of the inner mitochondrial membrane where it constitutes about 20% of the total lipid composition. It is essential for the optimal function of numerous enzymes that are involved in mitochondrial energy metabolism (Wikipedia). Cardiolipin biosynthesis occurs mainly in the mitochondria, but there also exists an alternative synthesis route for CDP-diacylglycerol that takes place in the endoplasmic reticulum. This second route may supplement this pathway. All membrane-localized enzymes are coloured dark green in the image. First, dihydroxyacetone phosphate (or glycerone phosphate) from glycolysis is used by the cytosolic enzyme glycerol-3-phosphate dehydrogenase [NAD(+)] to synthesize sn-glycerol 3-phosphate. Second, the mitochondrial outer membrane enzyme glycerol-3-phosphate acyltransferase esterifies an acyl-group to the sn-1 position of sn-glycerol 3-phosphate to form 1-acyl-sn-glycerol 3-phosphate (lysophosphatidic acid or LPA). Third, the enzyme 1-acyl-sn-glycerol-3-phosphate acyltransferase converts LPA into phosphatidic acid (PA or 1,2-diacyl-sn-glycerol 3-phosphate) by esterifying an acyl-group to the sn-2 position of the glycerol backbone. PA is then transferred to the inner mitochondrial membrane to continue cardiolipin synthesis. Fourth, magnesium-dependent phosphatidate cytidylyltransferase catalyzes the conversion of PA into CDP-diacylglycerol. Fifth, CDP-diacylglycerol--glycerol-3-phosphate 3-phosphatidyltransferase synthesizes phosphatidylglycerophosphate (PGP). Sixth, phosphatidylglycerophosphatase and protein-tyrosine phosphatase dephosphorylates PGP to form phosphatidylglycerol (PG). Last, cardiolipin synthase catalyzes the synthesis of cardiolipin by transferring a phosphatidyl group from a second CDP-diacylglycerol to PG. It requires a divalent metal cation cofactor.

Reactions among these elements
1. Dihydroxyacetone phosphate + NADH => Glycerol 3-phosphate + NAD; catalysed by Glycerol-3-phosphate dehydrogenase [NAD(+)], cytoplasmic (GPD1)
2. CDP-DG(14:0/14:0) + Glycerol 3-phosphate => PGP(14:0/14:0) + Cytidine monophosphate; catalysed by CDP-diacylglycerol--glycerol-3-phosphate 3-phosphatidyltransferase, mitochondrial
3. Tetradecanoyl-CoA  + Glycerol 3-phosphate => Coenzyme A + LysoPA(14:0/0:0); catalysed by Glycerol-3-phosphate acyltransferase (GPAM), glycerol-3-phosphate acyltransferase
4. LysoPA(14:0/0:0) + Tetradecanoyl-CoA  => Coenzyme A + PA(14:0/14:0); catalysed by 1-Acyl-sn-glycerol-3-phosphate acyltransferase epsilon

Proteins
Glycerol-3-phosphate dehydrogenase [NAD(+)], cytoplasmic (GPD1, P21695); 1-Acyl-sn-glycerol-3-phosphate acyltransferase epsilon (AGPAT5, Q9NUQ2); Phosphatidate cytidylyltransferase 2 (CDS2, O95674); CDP-diacylglycerol--glycerol-3-phosphate 3-phosphatidyltransferase, mitochondrial (PGS1, Q32NB8); Phosphatidylglycerophosphatase and protein-tyrosine phosphatase 1 (PTPMT1, Q8WUK0); Cardiolipin synthase (CRLS1, Q9UJA2); Glycerol-3-phosphate acyltransferase

Genes in the diagram
GPAM

Metabolites
CDP-DG(14:0/14:0); CDP-DG(i-19:0/i-21:0); Coenzyme A; Cytidine monophosphate; Cytidine triphosphate; Dihydroxyacetone phosphate; Glycerol 3-phosphate; Hydrogen Ion; LysoPA(14:0/0:0); NAD; NADH; PA(14:0/14:0); PG(16:0/16:0); PGP(14:0/14:0); Phosphate; Pyrophosphate; Tetradecanoyl-CoA ; Water

References
PMID 16678169, PMID 21173190, PMID 22409430, PMID 16460752, PMID 24549054, PMID 7772607, PMID 14702039, PMID 17974005